Glycerolipid metabolism in Streptococcus parasanguinis (strain ATCC 15912 / DSM 6778 / CIP 104372 / LMG 14537)
Subsystem of Path2Models BMID000000140679, a genome-scale metabolic model of Streptococcus parasanguinis (strain ATCC 15912 / DSM 6778 / CIP 104372 / LMG 14537). It holds 14 reactions and 20 genes.
The model assigns no subsystems; reactions are grouped by the KEGG pathway of their KEGG reaction, so a group may be only a fragment of its pathway. Arrows are two-way because the pipeline did not curate directions.

1. ATP:(R)-glycerate 3-phosphotransferase, EC 2.7.1.31
   H(+) + 3-phospho-D-glycerate + ADP <=> D-glycerate + ATP  (intracellular)
   Genes: HMPREF0833_RS04155 [HMPREF0833_10837] or MetaCyc_GI5E_858_MONOMER

2. UDPglucose:1,2-diacylglycerol 3-D-glucosyltransferase, EC 2.4.1.157
   H(+) + UDP + 3-D-Glucosyl-1,2-diacylglycerol <=> UDP-D-glucose(2-) + 1,2-diacyl-sn-glycerol  (intracellular)
   Genes: HMPREF0833_RS04475 [HMPREF0833_10906]

3. ATP:1,2-diacylglycerol 3-phosphotransferase, EC 2.7.1.107
   H(+) + a 1,2-diacylglycerol-3-phosphate + ADP <=> ATP + 1,2-diacyl-sn-glycerol  (intracellular)
   Genes: HMPREF0833_RS04575 [HMPREF0833_10928] or MetaCyc_GI5E_338_MONOMER or MetaCyc_GI5E_949_MONOMER

4. 1,2-diacyl-sn-glycerol 3-phosphate phosphohydrolase, EC 3.1.3.4, 3.1.3.81
   1,2-diacyl-sn-glycerol + phosphate <=> a 1,2-diacylglycerol-3-phosphate + H2O  (intracellular)
   Genes: HMPREF0833_RS04575 [HMPREF0833_10928] or MetaCyc_GI5E_1042_MONOMER or MetaCyc_GI5E_1133_MONOMER

5. acyl-CoA:1-acyl-sn-glycerol-3-phosphate 2-O-acyltransferase, EC 2.3.1.51
   a 1,2-diacylglycerol-3-phosphate + CoA <=> 1-acyl-sn-glycerol 3-phosphate + acyl-CoA  (intracellular)
   Genes: HMPREF0833_RS00905 [HMPREF0833_10172] or MetaCyc_GI5E_187_MONOMER

6. acyl-CoA:sn-glycerol-3-phosphate 1-O-acyltransferase, EC 2.3.1.15
   CoA + 1-acyl-sn-glycerol 3-phosphate <=> acyl-CoA + sn-glycerol 3-phosphate(2-)  (intracellular)
   Genes: plsY [HMPREF0833_10433] or plsX [HMPREF0833_11501] or MetaCyc_GI5E_451_MONOMER

7. ATP:glycerol 3-phosphotransferase, EC 2.7.1.30
   H(+) + sn-glycerol 3-phosphate(2-) + ADP <=> ATP + alditol  (intracellular)
   Genes: glpK [HMPREF0833_10381] or MetaCyc_GI5E_398_MONOMER

8. glycerol:NAD+ 2-oxidoreductase, EC 1.1.1.1, 1.1.1.14, 1.1.1.287, 1.1.1.6, 1.1.99.22
   H(+) + NADH(2-) + glycerone <=> NAD(+) + alditol  (intracellular)
   Genes: HMPREF0833_RS08615 [HMPREF0833_11718] or MetaCyc_GI5E_1790_MONOMER

9. glycerol:NADP+ 2-oxidoreductase (glycerone-forming), EC 1.1.1.-, 1.1.1.156
   H(+) + glycerone + NADPH <=> NADP(+) + alditol  (intracellular)
   Genes: HMPREF0833_RS08615 [HMPREF0833_11718]

10. sn-glycerol-3-phosphate phosphohydrolase, EC 3.1.3.21
   H2O + sn-glycerol 3-phosphate(2-) <=> alditol + phosphate  (intracellular)
   Genes: glpK [HMPREF0833_10381]

11. 1-acylglycerol acylhydrolase, EC 3.1.1.23, 3.1.1.79
   H2O + a monoacylglycerol <=> H(+) + fatty acid anion + alditol  (intracellular)

12. triacylglycerol acylhydrolase, EC 3.1.1.3, 3.1.1.34, 3.1.1.79
   H2O + a triacylglycerol <=> H(+) + 1,2-diacyl-sn-glycerol + fatty acid anion  (intracellular)
   Genes: MetaCyc_GI5E_1334_MONOMER

13. Digalactosyl-diacylglycerol galactohydrolase, EC 3.2.1.22
   3-[alpha-D-galactosyl-(1->6)-beta-D-galactosyl]-1,2-diacyl-sn-glycerol + H2O <=> D-galactopyranose + 1,2-diacyl-3-beta-D-galactosyl-sn-glycerol  (intracellular)
   Genes: HMPREF0833_RS03725 [HMPREF0833_10744] or HMPREF0833_RS03750 [HMPREF0833_10749]

14. ATP:glycerone phosphotransferase, EC 2.7.1.29
   H(+) + ADP + glycerone phosphate <=> ATP + glycerone  (intracellular)